# Fatty acid biosynthesis - Sulfurospirillum diekertiae ACSTCE
KEGG pathway sult00061
Organism: Sulfurospirillum diekertiae ACSTCE (Prokaryotes > Bacteria > Campylobacterota > Sulfurospirillum)
Projected from a reference pathway through KEGG orthologs, so not all of it need apply to this organism.
Only part of this genome's gene assignments is listed here.
Class: Metabolism > Lipid metabolism

## Fatty acid biosynthesis, elongation (module M00083, complete in this genome)
(1) Acetyl-[acyl-carrier protein] + Malonyl-[acyl-carrier protein] => Acetoacetyl-[acp]. Reaction R04355.
(2) Acetoacetyl-[acp] <=> (3R)-3-Hydroxybutanoyl-[acyl-carrier protein]. (3R)-3-Hydroxybutanoyl-[acyl-carrier protein] + NADP+ <=> Acetoacetyl-[acp] + NADPH + H+ (R04533, EC 1.1.1.100). Catalysed by 3-oxoacyl-[acyl-carrier protein] reductase: fabG (FA592_05840).
(3) (3R)-3-Hydroxybutanoyl-[acyl-carrier protein] <=> But-2-enoyl-[acyl-carrier protein]. Reaction R04428.
(4) But-2-enoyl-[acyl-carrier protein] <=> Butyryl-[acp]. Butyryl-[acp] + NAD+ <=> But-2-enoyl-[acyl-carrier protein] + NADH + H+ (R04429, EC 1.3.1.9). Catalysed by enoyl-[acyl-carrier protein] reductase I: fabI (FA592_09725). Alternatively: Butyryl-[acp] + NADP+ <=> But-2-enoyl-[acyl-carrier protein] + NADPH + H+ (R04430, EC 1.3.1.10). Catalysed by enoyl-[acyl-carrier protein] reductase I: fabI.
(5) Butyryl-[acp] + Malonyl-[acyl-carrier protein] => 3-Oxohexanoyl-[acp]. Reaction R04952.
(6) 3-Oxohexanoyl-[acp] <=> (3R)-3-Hydroxyhexanoyl-[acyl-carrier protein]. (3R)-3-Hydroxyhexanoyl-[acyl-carrier protein] + NADP+ <=> 3-Oxohexanoyl-[acp] + NADPH + H+ (R04953, EC 1.1.1.100). Catalysed by 3-oxoacyl-[acyl-carrier protein] reductase: fabG.
(7) (3R)-3-Hydroxyhexanoyl-[acyl-carrier protein] <=> trans-Hex-2-enoyl-[acp]. Reaction R04954.
(8) trans-Hex-2-enoyl-[acp] <=> Hexanoyl-[acp]. Hexanoyl-[acp] + NAD+ <=> trans-Hex-2-enoyl-[acp] + NADH + H+ (R04955, EC 1.3.1.9). Catalysed by enoyl-[acyl-carrier protein] reductase I: fabI. Alternatively: Hexanoyl-[acp] + NADP+ <=> trans-Hex-2-enoyl-[acp] + NADPH + H+ (R04956, EC 1.3.1.10). Catalysed by enoyl-[acyl-carrier protein] reductase I: fabI.
(9) Hexanoyl-[acp] + Malonyl-[acyl-carrier protein] => 3-Oxooctanoyl-[acp]. Reaction R04957.
(10) 3-Oxooctanoyl-[acp] <=> (3R)-3-Hydroxyoctanoyl-[acyl-carrier protein]. (3R)-3-Hydroxyoctanoyl-[acyl-carrier protein] + NADP+ <=> 3-Oxooctanoyl-[acp] + NADPH + H+ (R04536, EC 1.1.1.100). Catalysed by 3-oxoacyl-[acyl-carrier protein] reductase: fabG.
(11) (3R)-3-Hydroxyoctanoyl-[acyl-carrier protein] <=> trans-Oct-2-enoyl-[acp]. Reaction R04537.
(12) trans-Oct-2-enoyl-[acp] <=> Octanoyl-[acp]. Octanoyl-[acp] + NAD+ <=> trans-Oct-2-enoyl-[acp] + NADH + H+ (R04958, EC 1.3.1.9). Catalysed by enoyl-[acyl-carrier protein] reductase I: fabI. Alternatively: Octanoyl-[acp] + NADP+ <=> trans-Oct-2-enoyl-[acp] + NADPH + H+ (R04959, EC 1.3.1.10). Catalysed by enoyl-[acyl-carrier protein] reductase I: fabI.
(13) Octanoyl-[acp] + Malonyl-[acyl-carrier protein] => 3-Oxodecanoyl-[acp]. Reaction R04960.
(14) 3-Oxodecanoyl-[acp] <=> (3R)-3-Hydroxydecanoyl-[acyl-carrier protein]. (3R)-3-Hydroxydecanoyl-[acyl-carrier protein] + NADP+ <=> 3-Oxodecanoyl-[acp] + NADPH (R04534, EC 1.1.1.100). Catalysed by 3-oxoacyl-[acyl-carrier protein] reductase: fabG.
(15) (3R)-3-Hydroxydecanoyl-[acyl-carrier protein] <=> trans-Dec-2-enoyl-[acp]. Reaction R04535.
(16) trans-Dec-2-enoyl-[acp] <=> Decanoyl-[acp]. Decanoyl-[acp] + NAD+ <=> trans-Dec-2-enoyl-[acp] + NADH + H+ (R04961, EC 1.3.1.9). Catalysed by enoyl-[acyl-carrier protein] reductase I: fabI. Alternatively: Decanoyl-[acp] + NADP+ <=> trans-Dec-2-enoyl-[acp] + NADPH + H+ (R04962, EC 1.3.1.10). Catalysed by enoyl-[acyl-carrier protein] reductase I: fabI.
(17) Decanoyl-[acp] + Malonyl-[acyl-carrier protein] => 3-Oxododecanoyl-[acp]. Reaction R04963.
(18) 3-Oxododecanoyl-[acp] <=> (3R)-3-Hydroxydodecanoyl-[acyl-carrier protein]. (3R)-3-Hydroxydodecanoyl-[acyl-carrier protein] + NADP+ <=> 3-Oxododecanoyl-[acp] + NADPH + H+ (R04964, EC 1.1.1.100). Catalysed by 3-oxoacyl-[acyl-carrier protein] reductase: fabG.
(19) (3R)-3-Hydroxydodecanoyl-[acyl-carrier protein] <=> trans-Dodec-2-enoyl-[acp]. Reaction R04965.
(20) trans-Dodec-2-enoyl-[acp] <=> Dodecanoyl-[acyl-carrier protein]. Dodecanoyl-[acyl-carrier protein] + NAD+ <=> trans-Dodec-2-enoyl-[acp] + NADH + H+ (R04724, EC 1.3.1.9). Catalysed by enoyl-[acyl-carrier protein] reductase I: fabI. Alternatively: Dodecanoyl-[acyl-carrier protein] + NADP+ <=> trans-Dodec-2-enoyl-[acp] + NADPH + H+ (R04725, EC 1.3.1.10). Catalysed by enoyl-[acyl-carrier protein] reductase I: fabI.
(21) Dodecanoyl-[acyl-carrier protein] + Malonyl-[acyl-carrier protein] => 3-Oxotetradecanoyl-[acp]. Reaction R04726.
(22) 3-Oxotetradecanoyl-[acp] <=> (3R)-3-Hydroxytetradecanoyl-[acyl-carrier protein]. (3R)-3-Hydroxytetradecanoyl-[acyl-carrier protein] + NADP+ <=> 3-Oxotetradecanoyl-[acp] + NADPH + H+ (R04566, EC 1.1.1.100). Catalysed by 3-oxoacyl-[acyl-carrier protein] reductase: fabG.
(23) (3R)-3-Hydroxytetradecanoyl-[acyl-carrier protein] <=> trans-Tetradec-2-enoyl-[acp]. Reaction R04568.
(24) trans-Tetradec-2-enoyl-[acp] <=> Tetradecanoyl-[acp]. Tetradecanoyl-[acp] + NAD+ <=> trans-Tetradec-2-enoyl-[acp] + NADH + H+ (R04966, EC 1.3.1.9). Catalysed by enoyl-[acyl-carrier protein] reductase I: fabI. Alternatively: Tetradecanoyl-[acp] + NADP+ <=> trans-Tetradec-2-enoyl-[acp] + NADPH + H+ (R04967, EC 1.3.1.10). Catalysed by enoyl-[acyl-carrier protein] reductase I: fabI.
(25) Tetradecanoyl-[acp] + Malonyl-[acyl-carrier protein] => 3-Oxohexadecanoyl-[acp]. Reaction R04968.
(26) 3-Oxohexadecanoyl-[acp] <=> (3R)-3-Hydroxypalmitoyl-[acyl-carrier protein]. (3R)-3-Hydroxypalmitoyl-[acyl-carrier protein] + NADP+ <=> 3-Oxohexadecanoyl-[acp] + NADPH + H+ (R04543, EC 1.1.1.100). Catalysed by 3-oxoacyl-[acyl-carrier protein] reductase: fabG.
(27) (3R)-3-Hydroxypalmitoyl-[acyl-carrier protein] <=> trans-Hexadec-2-enoyl-[acp]. Reaction R04544.
(28) trans-Hexadec-2-enoyl-[acp] <=> Hexadecanoyl-[acp]. Hexadecanoyl-[acp] + NAD+ <=> trans-Hexadec-2-enoyl-[acp] + NADH + H+ (R04969, EC 1.3.1.9). Catalysed by enoyl-[acyl-carrier protein] reductase I: fabI. Alternatively: Hexadecanoyl-[acp] + NADP+ <=> trans-Hexadec-2-enoyl-[acp] + NADPH + H+ (R04970, EC 1.3.1.10). Catalysed by enoyl-[acyl-carrier protein] reductase I: fabI.

## Further reactions
* Acetyl-CoA <=> Malonyl-CoA. ATP + Acetyl-CoA + HCO3- <=> ADP + Orthophosphate + Malonyl-CoA (R00742, EC 6.4.1.2). Catalysed by acetyl-CoA carboxylase, biotin carboxylase subunit: FA592_06710; acetyl-CoA carboxylase carboxyl transferase subunit alpha: accA (FA592_04010); acetyl-CoA carboxylase carboxyl transferase subunit beta: FA592_10255; acetyl-CoA carboxylase biotin carboxyl carrier protein: accB (FA592_06715).
* Malonyl-CoA => Malonyl-[acyl-carrier protein]. Malonyl-CoA + Acyl-carrier protein <=> CoA + Malonyl-[acyl-carrier protein] (R01626, EC 2.3.1.39). Catalysed by [acyl-carrier-protein] S-malonyltransferase: fabD (FA592_10220).
* Hexadecanoic acid => Palmitoyl-CoA. ATP + Hexadecanoic acid + CoA <=> AMP + Palmitoyl-CoA + Diphosphate (R01280, EC 6.2.1.3). Catalysed by long-chain-fatty-acid---CoA ligase: FA592_01720, FA592_07930.
* 3-Oxoacyl-[acyl-carrier protein] <=> (3R)-3-Hydroxyacyl-[acyl-carrier protein]. (3R)-3-Hydroxyacyl-[acyl-carrier protein] + NADP+ <=> 3-Oxoacyl-[acyl-carrier protein] + NADPH + H+ (R02767, EC 1.1.1.100). Catalysed by 3-oxoacyl-[acyl-carrier protein] reductase: fabG.
* trans-2,3-Dehydroacyl-[acyl-carrier protein] <=> Acyl-[acyl-carrier protein]. Acyl-[acyl-carrier protein] + NAD+ <=> trans-2,3-Dehydroacyl-[acyl-carrier protein] + NADH + H+ (R01403, EC 1.3.1.9). Catalysed by enoyl-[acyl-carrier protein] reductase I: fabI.
* trans-2,3-Dehydroacyl-[acyl-carrier protein] <=> Acyl-[acyl-carrier protein]. Acyl-[acyl-carrier protein] + NADP+ <=> trans-2,3-Dehydroacyl-[acyl-carrier protein] + NADPH + H+ (R01404, EC 1.3.1.10). Catalysed by enoyl-[acyl-carrier protein] reductase I: fabI.
* 3-Oxostearoyl-[acp] <=> (3R)-3-Hydroxyoctadecanoyl-[acyl-carrier protein]. 3-Oxostearoyl-[acp] + NADPH + H+ <=> (3R)-3-Hydroxyoctadecanoyl-[acyl-carrier protein] + NADP+ (R07763, EC 1.1.1.100). Catalysed by 3-oxoacyl-[acyl-carrier protein] reductase: fabG.
* (2E)-Octadecenoyl-[acp] <=> Octadecanoyl-[acyl-carrier protein]. (2E)-Octadecenoyl-[acp] + NADH + H+ <=> Octadecanoyl-[acyl-carrier protein] + NAD+ (R07765, EC 1.3.1.9). Catalysed by enoyl-[acyl-carrier protein] reductase I: fabI.
* Long-chain fatty acid => Long-chain acyl-CoA. ATP + Long-chain fatty acid + CoA <=> AMP + Diphosphate + Long-chain acyl-CoA (R00390, EC 6.2.1.3). Catalysed by long-chain-fatty-acid---CoA ligase: FA592_01720, FA592_07930.

## Modules complete in this genome
* beta-Oxidation, acyl-CoA synthesis (M00086)
* Fatty acid biosynthesis, elongation (M00083)
